Pathway: Phenylalanine, tyrosine and tryptophan biosynthesis - Enterobacter sp. YSU
KEGG pathway enty00400
Organism: Enterobacter sp. YSU (Prokaryotes > Bacteria > Enterobacteria > Enterobacter)
Genes are placed on KEGG's reference pathway by orthology. The organism may not use every step.
Only part of this genome's gene assignments is listed here.
Class: Metabolism > Amino acid metabolism

Shikimate pathway, phosphoenolpyruvate + erythrose-4P => chorismate (module M00022, complete in this genome)
(1) Phosphoenolpyruvate + D-Erythrose 4-phosphate => 2-Dehydro-3-deoxy-D-arabino-heptonate 7-phosphate. Phosphoenolpyruvate + D-Erythrose 4-phosphate + H2O <=> 2-Dehydro-3-deoxy-D-arabino-heptonate 7-phosphate + Orthophosphate (R01826, EC 2.5.1.54). Catalysed by 3-deoxy-7-phosphoheptulonate synthase: aroG (H2Z33_01095), aroF (H2Z33_14555), aroH (H2Z33_21550).
(2) 2-Dehydro-3-deoxy-D-arabino-heptonate 7-phosphate => 3-Dehydroquinate. 2-Dehydro-3-deoxy-D-arabino-heptonate 7-phosphate <=> 3-Dehydroquinate + Orthophosphate (R03083, EC 4.2.3.4). Catalysed by 3-dehydroquinate synthase: aroB (H2Z33_10065).
(3) 3-Dehydroquinate <=> 3-Dehydroshikimate. 3-Dehydroquinate <=> 3-Dehydroshikimate + H2O (R03084, EC 4.2.1.10). Catalysed by 3-dehydroquinate dehydratase II: aroQ (H2Z33_10605).
(4) 3-Dehydroshikimate <=> Shikimate. Shikimate + NADP+ <=> 3-Dehydroshikimate + NADPH + H+ (R02413, EC 1.1.1.25). Catalysed by shikimate dehydrogenase: aroE (H2Z33_10510).
(5) Shikimate => Shikimate 3-phosphate. ATP + Shikimate <=> ADP + Shikimate 3-phosphate (R02412, EC 2.7.1.71). Catalysed by shikimate kinase: aroL (H2Z33_02915), aroK (H2Z33_10060).
(6) Shikimate 3-phosphate <=> 5-O-(1-Carboxyvinyl)-3-phosphoshikimate. Phosphoenolpyruvate + Shikimate 3-phosphate <=> Orthophosphate + 5-O-(1-Carboxyvinyl)-3-phosphoshikimate (R03460, EC 2.5.1.19). Catalysed by 3-phosphoshikimate 1-carboxyvinyltransferase: aroA (H2Z33_23045).
(7) 5-O-(1-Carboxyvinyl)-3-phosphoshikimate => Chorismate. 5-O-(1-Carboxyvinyl)-3-phosphoshikimate <=> Chorismate + Orthophosphate (R01714, EC 4.2.3.5). Catalysed by chorismate synthase: aroC (H2Z33_15535).

Tryptophan biosynthesis, chorismate => tryptophan (module M00023, complete in this genome)
(1) Chorismate => Anthranilate. Chorismate + Ammonia <=> Anthranilate + Pyruvate + H2O (R00985, EC 4.1.3.27). Catalysed by anthranilate synthase/phosphoribosyltransferase: trpD (H2Z33_18660). Alternatively: Chorismate + L-Glutamine <=> Anthranilate + Pyruvate + L-Glutamate (R00986, EC 4.1.3.27). Catalysed by anthranilate synthase/phosphoribosyltransferase: trpD.
(2) Anthranilate <=> N-(5-Phospho-D-ribosyl)anthranilate. N-(5-Phospho-D-ribosyl)anthranilate + Diphosphate <=> Anthranilate + 5-Phospho-alpha-D-ribose 1-diphosphate (R01073, EC 2.4.2.18). Catalysed by anthranilate synthase/phosphoribosyltransferase: trpD.
(3) N-(5-Phospho-D-ribosyl)anthranilate <=> 1-(2-Carboxyphenylamino)-1-deoxy-D-ribulose 5-phosphate. Reaction R03509.
(4) 1-(2-Carboxyphenylamino)-1-deoxy-D-ribulose 5-phosphate <=> Indoleglycerol phosphate. Reaction R03508.
(5) Indoleglycerol phosphate <=> L-Tryptophan. L-Serine + Indoleglycerol phosphate <=> L-Tryptophan + D-Glyceraldehyde 3-phosphate + H2O (R02722, EC 4.2.1.20). Catalysed by tryptophan synthase alpha chain: trpA (H2Z33_18645).

Phenylalanine biosynthesis, chorismate => phenylpyruvate => phenylalanine (module M00024, complete in this genome)
(1) Chorismate <=> Prephenate (R01715, EC 5.4.99.5). Catalysed by chorismate mutase / prephenate dehydratase: pheA (H2Z33_14570); chorismate mutase / prephenate dehydrogenase: tyrA (H2Z33_14560).
(2) Prephenate => Phenylpyruvate. Prephenate <=> Phenylpyruvate + H2O + CO2 (R01373, EC 4.2.1.51). Catalysed by chorismate mutase / prephenate dehydratase: pheA.
(3) Phenylpyruvate <=> L-Phenylalanine. L-Phenylalanine + 2-Oxoglutarate <=> Phenylpyruvate + L-Glutamate (R00694, EC 2.6.1.57, 2.6.1.9). Catalysed by histidinol-phosphate aminotransferase: hisC (H2Z33_16880); aromatic-amino-acid transaminase: tyrB (H2Z33_06195).

Tyrosine biosynthesis, chorismate => HPP => tyrosine (module M00025, complete in this genome)
(1) Chorismate <=> Prephenate. Reaction R01715 (pheA, tyrA), as in step 1 of module M00024.
(2) Prephenate <=> 3-(4-Hydroxyphenyl)pyruvate. Prephenate + NAD+ <=> 3-(4-Hydroxyphenyl)pyruvate + CO2 + NADH + H+ (R01728, EC 1.3.1.12). Catalysed by chorismate mutase / prephenate dehydrogenase: tyrA.
(3) 3-(4-Hydroxyphenyl)pyruvate <=> L-Tyrosine. L-Tyrosine + 2-Oxoglutarate <=> 3-(4-Hydroxyphenyl)pyruvate + L-Glutamate (R00734, EC 2.6.1.57, 2.6.1.9). Catalysed by histidinol-phosphate aminotransferase: hisC; aromatic-amino-acid transaminase: tyrB.

Further reactions
  Prephenate => L-Arogenate. Oxaloacetate + L-Arogenate <=> L-Aspartate + Prephenate (R01731, EC 2.6.1.57). Catalysed by aromatic-amino-acid transaminase: tyrB.
  L-Arogenate => L-Phenylalanine. L-Arogenate <=> L-Phenylalanine + H2O + CO2 (R00691, EC 4.2.1.51). Catalysed by chorismate mutase / prephenate dehydratase: pheA.
  Indoleglycerol phosphate <=> Indole. Indoleglycerol phosphate <=> Indole + D-Glyceraldehyde 3-phosphate (R02340, EC 4.2.1.20). Catalysed by tryptophan synthase alpha chain: trpA.
  Indole => L-Tryptophan. L-Serine + Indole <=> L-Tryptophan + H2O (R00674, EC 4.2.1.20). Catalysed by tryptophan synthase alpha chain: trpA.

Modules complete in this genome
  Shikimate pathway, phosphoenolpyruvate + erythrose-4P => chorismate (M00022)
  Tryptophan biosynthesis, chorismate => tryptophan (M00023)
  Phenylalanine biosynthesis, chorismate => phenylpyruvate => phenylalanine (M00024)
  Tyrosine biosynthesis, chorismate => HPP => tyrosine (M00025)
